Pathway: Fatty acid metabolism - Streptococcus pyogenes MGAS315 (serotype M3)
KEGG pathway spg01212
Organism: Streptococcus pyogenes MGAS315 (serotype M3) (Prokaryotes > Bacteria > Bacilli > Streptococcus)
Derived from the reference map by orthology, which does not show that the pathway is active here.
Class: Pathway map

Fatty acid biosynthesis, elongation (module M00083, complete in this genome):
(1) Acetyl-[acyl-carrier protein] + Malonyl-[acyl-carrier protein] => Acetoacetyl-[acp]. Acetyl-[acyl-carrier protein] + Malonyl-[acyl-carrier protein] <=> Acetoacetyl-[acp] + CO2 + Acyl-carrier protein (R04355, EC 2.3.1.179). Catalysed by 3-oxoacyl-[acyl-carrier-protein] synthase II: fabF (SpyM3_1522).
(2) Acetoacetyl-[acp] => (3R)-3-Hydroxybutanoyl-[acyl-carrier protein]. (3R)-3-Hydroxybutanoyl-[acyl-carrier protein] + NADP+ <=> Acetoacetyl-[acp] + NADPH + H+ (R04533, EC 1.1.1.100). Catalysed by 3-oxoacyl-[acyl-carrier protein] reductase: SpyM3_0309, fabG (SpyM3_1523).
(3) (3R)-3-Hydroxybutanoyl-[acyl-carrier protein] => But-2-enoyl-[acyl-carrier protein]. (3R)-3-Hydroxybutanoyl-[acyl-carrier protein] <=> But-2-enoyl-[acyl-carrier protein] + H2O (R04428, EC 4.2.1.59). Catalysed by 3-hydroxyacyl-[acyl-carrier-protein] dehydratase: fabZ (SpyM3_1520).
(4) But-2-enoyl-[acyl-carrier protein] => Butyryl-[acp]. Butyryl-[acp] + NAD+ <=> But-2-enoyl-[acyl-carrier protein] + NADH + H+ (R04429, EC 1.3.1.9). Catalysed by enoyl-[acyl-carrier protein] reductase II: fabK (SpyM3_1525).
(5) Butyryl-[acp] + Malonyl-[acyl-carrier protein] => 3-Oxohexanoyl-[acp]. Butyryl-[acp] + Malonyl-[acyl-carrier protein] <=> 3-Oxohexanoyl-[acp] + CO2 + Acyl-carrier protein (R04952, EC 2.3.1.179). Catalysed by 3-oxoacyl-[acyl-carrier-protein] synthase II: fabF.
(6) 3-Oxohexanoyl-[acp] => (3R)-3-Hydroxyhexanoyl-[acyl-carrier protein]. (3R)-3-Hydroxyhexanoyl-[acyl-carrier protein] + NADP+ <=> 3-Oxohexanoyl-[acp] + NADPH + H+ (R04953, EC 1.1.1.100). Catalysed by 3-oxoacyl-[acyl-carrier protein] reductase: SpyM3_0309, fabG.
(7) (3R)-3-Hydroxyhexanoyl-[acyl-carrier protein] => trans-Hex-2-enoyl-[acp]. (3R)-3-Hydroxyhexanoyl-[acyl-carrier protein] <=> trans-Hex-2-enoyl-[acp] + H2O (R04954, EC 4.2.1.59). Catalysed by 3-hydroxyacyl-[acyl-carrier-protein] dehydratase: fabZ.
(8) trans-Hex-2-enoyl-[acp] => Hexanoyl-[acp]. Hexanoyl-[acp] + NAD+ <=> trans-Hex-2-enoyl-[acp] + NADH + H+ (R04955, EC 1.3.1.9). Catalysed by enoyl-[acyl-carrier protein] reductase II: fabK.
(9) Hexanoyl-[acp] + Malonyl-[acyl-carrier protein] => 3-Oxooctanoyl-[acp]. Hexanoyl-[acp] + Malonyl-[acyl-carrier protein] <=> 3-Oxooctanoyl-[acp] + CO2 + Acyl-carrier protein (R04957, EC 2.3.1.179). Catalysed by 3-oxoacyl-[acyl-carrier-protein] synthase II: fabF.
(10) 3-Oxooctanoyl-[acp] => (3R)-3-Hydroxyoctanoyl-[acyl-carrier protein]. (3R)-3-Hydroxyoctanoyl-[acyl-carrier protein] + NADP+ <=> 3-Oxooctanoyl-[acp] + NADPH + H+ (R04536, EC 1.1.1.100). Catalysed by 3-oxoacyl-[acyl-carrier protein] reductase: SpyM3_0309, fabG.
(11) (3R)-3-Hydroxyoctanoyl-[acyl-carrier protein] => trans-Oct-2-enoyl-[acp]. (3R)-3-Hydroxyoctanoyl-[acyl-carrier protein] <=> trans-Oct-2-enoyl-[acp] + H2O (R04537, EC 4.2.1.59). Catalysed by 3-hydroxyacyl-[acyl-carrier-protein] dehydratase: fabZ.
(12) trans-Oct-2-enoyl-[acp] => Octanoyl-[acp]. Octanoyl-[acp] + NAD+ <=> trans-Oct-2-enoyl-[acp] + NADH + H+ (R04958, EC 1.3.1.9). Catalysed by enoyl-[acyl-carrier protein] reductase II: fabK.
(13) Octanoyl-[acp] + Malonyl-[acyl-carrier protein] => 3-Oxodecanoyl-[acp]. Octanoyl-[acp] + Malonyl-[acyl-carrier protein] <=> 3-Oxodecanoyl-[acp] + CO2 + Acyl-carrier protein (R04960, EC 2.3.1.179). Catalysed by 3-oxoacyl-[acyl-carrier-protein] synthase II: fabF.
(14) 3-Oxodecanoyl-[acp] => (3R)-3-Hydroxydecanoyl-[acyl-carrier protein]. (3R)-3-Hydroxydecanoyl-[acyl-carrier protein] + NADP+ <=> 3-Oxodecanoyl-[acp] + NADPH (R04534, EC 1.1.1.100). Catalysed by 3-oxoacyl-[acyl-carrier protein] reductase: SpyM3_0309, fabG.
(15) (3R)-3-Hydroxydecanoyl-[acyl-carrier protein] => trans-Dec-2-enoyl-[acp]. (3R)-3-Hydroxydecanoyl-[acyl-carrier protein] <=> trans-Dec-2-enoyl-[acp] + H2O (R04535, EC 4.2.1.59). Catalysed by 3-hydroxyacyl-[acyl-carrier-protein] dehydratase: fabZ.
(16) trans-Dec-2-enoyl-[acp] => Decanoyl-[acp]. Decanoyl-[acp] + NAD+ <=> trans-Dec-2-enoyl-[acp] + NADH + H+ (R04961, EC 1.3.1.9). Catalysed by enoyl-[acyl-carrier protein] reductase II: fabK.
(17) Decanoyl-[acp] + Malonyl-[acyl-carrier protein] => 3-Oxododecanoyl-[acp]. Decanoyl-[acp] + Malonyl-[acyl-carrier protein] <=> 3-Oxododecanoyl-[acp] + CO2 + Acyl-carrier protein (R04963, EC 2.3.1.179). Catalysed by 3-oxoacyl-[acyl-carrier-protein] synthase II: fabF.
(18) 3-Oxododecanoyl-[acp] => (3R)-3-Hydroxydodecanoyl-[acyl-carrier protein]. (3R)-3-Hydroxydodecanoyl-[acyl-carrier protein] + NADP+ <=> 3-Oxododecanoyl-[acp] + NADPH + H+ (R04964, EC 1.1.1.100). Catalysed by 3-oxoacyl-[acyl-carrier protein] reductase: SpyM3_0309, fabG.
(19) (3R)-3-Hydroxydodecanoyl-[acyl-carrier protein] => trans-Dodec-2-enoyl-[acp]. (3R)-3-Hydroxydodecanoyl-[acyl-carrier protein] <=> trans-Dodec-2-enoyl-[acp] + H2O (R04965, EC 4.2.1.59). Catalysed by 3-hydroxyacyl-[acyl-carrier-protein] dehydratase: fabZ.
(20) trans-Dodec-2-enoyl-[acp] => Dodecanoyl-[acyl-carrier protein]. Dodecanoyl-[acyl-carrier protein] + NAD+ <=> trans-Dodec-2-enoyl-[acp] + NADH + H+ (R04724, EC 1.3.1.9). Catalysed by enoyl-[acyl-carrier protein] reductase II: fabK.
(21) Dodecanoyl-[acyl-carrier protein] + Malonyl-[acyl-carrier protein] => 3-Oxotetradecanoyl-[acp]. Dodecanoyl-[acyl-carrier protein] + Malonyl-[acyl-carrier protein] <=> 3-Oxotetradecanoyl-[acp] + CO2 + Acyl-carrier protein (R04726, EC 2.3.1.179). Catalysed by 3-oxoacyl-[acyl-carrier-protein] synthase II: fabF.
(22) 3-Oxotetradecanoyl-[acp] => (3R)-3-Hydroxytetradecanoyl-[acyl-carrier protein]. (3R)-3-Hydroxytetradecanoyl-[acyl-carrier protein] + NADP+ <=> 3-Oxotetradecanoyl-[acp] + NADPH + H+ (R04566, EC 1.1.1.100). Catalysed by 3-oxoacyl-[acyl-carrier protein] reductase: SpyM3_0309, fabG.
(23) (3R)-3-Hydroxytetradecanoyl-[acyl-carrier protein] => trans-Tetradec-2-enoyl-[acp]. (3R)-3-Hydroxytetradecanoyl-[acyl-carrier protein] <=> trans-Tetradec-2-enoyl-[acp] + H2O (R04568, EC 4.2.1.59). Catalysed by 3-hydroxyacyl-[acyl-carrier-protein] dehydratase: fabZ.
(24) trans-Tetradec-2-enoyl-[acp] => Tetradecanoyl-[acp]. Tetradecanoyl-[acp] + NAD+ <=> trans-Tetradec-2-enoyl-[acp] + NADH + H+ (R04966, EC 1.3.1.9). Catalysed by enoyl-[acyl-carrier protein] reductase II: fabK.
(25) Tetradecanoyl-[acp] + Malonyl-[acyl-carrier protein] => 3-Oxohexadecanoyl-[acp]. Tetradecanoyl-[acp] + Malonyl-[acyl-carrier protein] <=> 3-Oxohexadecanoyl-[acp] + CO2 + Acyl-carrier protein (R04968, EC 2.3.1.179). Catalysed by 3-oxoacyl-[acyl-carrier-protein] synthase II: fabF.
(26) 3-Oxohexadecanoyl-[acp] => (3R)-3-Hydroxypalmitoyl-[acyl-carrier protein]. (3R)-3-Hydroxypalmitoyl-[acyl-carrier protein] + NADP+ <=> 3-Oxohexadecanoyl-[acp] + NADPH + H+ (R04543, EC 1.1.1.100). Catalysed by 3-oxoacyl-[acyl-carrier protein] reductase: SpyM3_0309, fabG.
(27) (3R)-3-Hydroxypalmitoyl-[acyl-carrier protein] => trans-Hexadec-2-enoyl-[acp]. (3R)-3-Hydroxypalmitoyl-[acyl-carrier protein] <=> trans-Hexadec-2-enoyl-[acp] + H2O (R04544, EC 4.2.1.59). Catalysed by 3-hydroxyacyl-[acyl-carrier-protein] dehydratase: fabZ.
(28) trans-Hexadec-2-enoyl-[acp] => Hexadecanoyl-[acp]. Hexadecanoyl-[acp] + NAD+ <=> trans-Hexadec-2-enoyl-[acp] + NADH + H+ (R04969, EC 1.3.1.9). Catalysed by enoyl-[acyl-carrier protein] reductase II: fabK.

Fatty acid biosynthesis, initiation (module M00082, complete in this genome):
(1) Acetyl-CoA => Malonyl-CoA. ATP + Acetyl-CoA + HCO3- <=> ADP + Orthophosphate + Malonyl-CoA (R00742, EC 6.4.1.2). Catalysed by acetyl-CoA carboxylase, biotin carboxylase subunit: accC (SpyM3_1519); acetyl-CoA carboxylase carboxyl transferase subunit alpha: accA (SpyM3_1517); acetyl-CoA carboxylase carboxyl transferase subunit beta: accD (SpyM3_1518); acetyl-CoA carboxylase biotin carboxyl carrier protein: accB (SpyM3_1521).
(2) Malonyl-CoA => Malonyl-[acyl-carrier protein]. Malonyl-CoA + Acyl-carrier protein <=> CoA + Malonyl-[acyl-carrier protein] (R01626, EC 2.3.1.39). Catalysed by [acyl-carrier-protein] S-malonyltransferase: fabD (SpyM3_1524).
(3) From the substrate of step 1: Acetyl-CoA => Acetyl-[acyl-carrier protein]. Reaction R01624. No gene is listed for this step.
(4) Acetyl-[acyl-carrier protein] + Malonyl-[acyl-carrier protein] => Acetoacetyl-[acp]. Reaction R04355 (fabF), as in step 1 of module M00083.
  Alternative to steps 3-4: Acetyl-CoA + Malonyl-[acyl-carrier protein] => Acetoacetyl-[acp]. Acetyl-CoA + Malonyl-[acyl-carrier protein] <=> Acetoacetyl-[acp] + CoA + CO2 (R10707, EC 2.3.1.180). Catalysed by 3-oxoacyl-[acyl-carrier-protein] synthase III: fabH (SpyM3_1527).

Further reactions:
  3-Oxohexanoyl-CoA <=> Butanoyl-CoA + Acetyl-CoA. Acetyl-CoA + Butanoyl-CoA <=> CoA + 3-Oxohexanoyl-CoA (R01177, EC 2.3.1.9). Catalysed by acetyl-CoA C-acetyltransferase: SpyM3_0108, SpyM3_0369, atoB (SpyM3_1378).
  Acetoacetyl-CoA <=> Acetyl-CoA. 2 Acetyl-CoA <=> CoA + Acetoacetyl-CoA (R00238, EC 2.3.1.9). Catalysed by acetyl-CoA C-acetyltransferase: SpyM3_0108, SpyM3_0369, atoB.
  Hexadecanoyl-[acp] => 3-Oxostearoyl-[acp]. Hexadecanoyl-[acp] + Malonyl-[acyl-carrier protein] <=> 3-Oxostearoyl-[acp] + Acyl-carrier protein + CO2 (R07762, EC 2.3.1.179). Catalysed by 3-oxoacyl-[acyl-carrier-protein] synthase II: fabF.
  3-Oxostearoyl-[acp] => (3R)-3-Hydroxyoctadecanoyl-[acyl-carrier protein]. 3-Oxostearoyl-[acp] + NADPH + H+ <=> (3R)-3-Hydroxyoctadecanoyl-[acyl-carrier protein] + NADP+ (R07763, EC 1.1.1.100). Catalysed by 3-oxoacyl-[acyl-carrier protein] reductase: SpyM3_0309, fabG.
  (3R)-3-Hydroxyoctadecanoyl-[acyl-carrier protein] => (2E)-Octadecenoyl-[acp]. (3R)-3-Hydroxyoctadecanoyl-[acyl-carrier protein] <=> (2E)-Octadecenoyl-[acp] + H2O (R07764, EC 2.3.1.-, 4.2.1.-). Catalysed by 3-hydroxyacyl-[acyl-carrier-protein] dehydratase: fabZ.
  (2E)-Octadecenoyl-[acp] => Octadecanoyl-[acyl-carrier protein]. (2E)-Octadecenoyl-[acp] + NADH + H+ <=> Octadecanoyl-[acyl-carrier protein] + NAD+ (R07765, EC 1.3.1.9). Catalysed by enoyl-[acyl-carrier protein] reductase II: fabK.

Modules complete in this genome:
  Fatty acid biosynthesis, initiation (M00082)
  Fatty acid biosynthesis, elongation (M00083)
